Path2Models BMID000000141893: Nitrogen metabolism
Organism: Arthrobacter phenanthrenivorans (strain DSM 18606 / JCM 16027 / LMG 23796 / Sphe3)
16 reactions and 40 genes.
The model assigns no subsystems; reactions are grouped by the KEGG pathway of their KEGG reaction, so a group may be only a fragment of its pathway. Arrows are two-way because the pipeline did not curate directions.

reaction | equation | compartment | EC | gene rule | PMID
L-Glutamate:ammonia ligase (ADP-forming) | H(+) + L-glutamine zwitterion + ADP + phosphate ⇌ NH4(+) + ATP + L-glutamate | intracellular | 6.3.1.2 | Asphe3_15720 or Asphe3_15760 or Asphe3_06720 or MetaCyc_GJHZ_1570_MONOMER or MetaCyc_GJHZ_1569_MONOMER or MetaCyc_GJHZ_1573_MONOMER | -
L-Glutamate:NADP+ oxidoreductase (transaminating) | H(+) + 2-oxoglutarate + L-glutamine zwitterion + NADPH ⇌ NADP(+) + 2 L-glutamate | intracellular | 1.4.1.13 | Asphe3_16710 or Asphe3_16720 or Asphe3_14100 or Asphe3_17060 or Asphe3_25680 or Asphe3_29580 or Asphe3_36540 or Asphe3_29740 | -
L-glutamate:NAD+ oxidoreductase (transaminating) | H(+) + NADH(2-) + 2-oxoglutarate + L-glutamine zwitterion ⇌ NAD(+) + 2 L-glutamate | intracellular | 1.4.1.14 | Asphe3_16710 or Asphe3_16720 or Asphe3_14100 or Asphe3_17060 or Asphe3_25680 or Asphe3_29580 or Asphe3_36540 or Asphe3_29740 or MetaCyc_GJHZ_1667_MONOMER or MetaCyc_GJHZ_1668_MONOMER | -
L-glutamate:NAD+ oxidoreductase (deaminating) | H2O + NAD(+) + L-glutamate ⇌ H(+) + NADH(2-) + NH4(+) + 2-oxoglutarate | intracellular | 1.4.1.2, 1.4.1.3, 1.4.1.4 | Asphe3_25680 or Asphe3_36540 or Asphe3_14100 or Asphe3_16710 or Asphe3_16720 or Asphe3_17060 or Asphe3_29580 or MetaCyc_GJHZ_2561_MONOMER | -
L-Glutamate:NADP+ oxidoreductase (deaminating) | H2O + NADP(+) + L-glutamate ⇌ H(+) + NH4(+) + 2-oxoglutarate + NADPH | intracellular | 1.4.1.13, 1.4.1.2, 1.4.1.3, 1.4.1.4 | Asphe3_36540 or Asphe3_14100 or Asphe3_16710 or Asphe3_16720 or Asphe3_17060 or Asphe3_25680 or Asphe3_29580 or MetaCyc_GJHZ_3644_MONOMER | -
NIRBD-RXN.c | 5 H(+) + 3 NADH(2-) + nitrite ⇌ NH4(+) + 2 H2O + 3 NAD(+) | intracellular | 1.6.6.-, 1.7.1.4 | Asphe3_12630 or Asphe3_12640 or Asphe3_31980 or Asphe3_31990 | -
nitrite:NAD+ oxidoreductase | H(+) + NADH(2-) + nitrate ⇌ nitrite + H2O + NAD(+) | intracellular | 1.17.3.2, 1.7.1.1, 1.7.1.2 | Asphe3_12770 or Asphe3_35210 or Asphe3_35220 or Asphe3_35230 or Asphe3_35240 or MetaCyc_GJHZ_1273_MONOMER or MetaCyc_GJHZ_1274_MONOMER | -
nitrite:acceptor oxidoreductase | nitrite + H2O + an oxidized electron acceptor ⇌ nitrate + AH2 | intracellular | 1.7.99.4 | Asphe3_12770 or Asphe3_35210 or Asphe3_35220 or Asphe3_35230 or Asphe3_35240 or MetaCyc_GJHZ_3511_MONOMER or MetaCyc_GJHZ_3514_MONOMER or MetaCyc_GJHZ_3513_MONOMER | -
nitrite:ferredoxin oxidoreductase | nitrite + 2 oxidized ferredoxin + H2O ⇌ 2 reduced ferredoxin + nitrate | intracellular | 1.7.7.2 | Asphe3_12770 or Asphe3_35210 or Asphe3_35220 or Asphe3_35230 or Asphe3_35240 | -
Ammonia:ferredoxin oxidoreductase | 7 H(+) + nitrite + 6 reduced ferredoxin ⇌ NH4(+) + 6 oxidized ferredoxin + 2 H2O | intracellular | 1.7.7.1 | Asphe3_12630 or Asphe3_12640 or Asphe3_31980 or Asphe3_31990 | -
Nitrite reductase (NAD(P)H) | 5 H(+) + nitrite + 3 NADPH ⇌ NH4(+) + 2 H2O + 3 NADP(+) | intracellular | 1.7.1.4 | Asphe3_12630 or Asphe3_12640 or Asphe3_31980 or Asphe3_31990 or MetaCyc_GJHZ_1257_MONOMER or MetaCyc_GJHZ_1755_MONOMER or MetaCyc_GJHZ_1260_MONOMER or MetaCyc_GJHZ_1261_MONOMER | -
nitrite:NADP+ oxidoreductase | H(+) + nitrate + NADPH ⇌ nitrite + H2O + NADP(+) | intracellular | 1.7.1.1, 1.7.1.2, 1.7.1.3 | Asphe3_12770 or Asphe3_35210 or Asphe3_35220 or Asphe3_35230 or Asphe3_35240 | -
ethylnitronate:oxygen 2-oxidoreductase (nitrite-forming) | H(+) + nitrite + H2O + flavin mononucleotide + acetaldehyde ⇌ FMNH2 + nitroethane + dioxygen | intracellular | 1.13.12.16 | Asphe3_34030 | -
ammonia:ferricytochrome-c oxidoreductase | 6 H(+) + nitrite + 6 ferrocytochrome c ⇌ NH4(+) + 2 H2O + 6 ferricytochrome c | intracellular | 1.7.2.2 | Asphe3_12630 or Asphe3_12640 or Asphe3_31980 or Asphe3_31990 | -
Carbon-dioxide:ammonia ligase (ADP-forming,carbamate-phosphorylating) | 3 H(+) + carbamoyl phosphate(2-) + 2 ADP + phosphate ⇌ CO(2) + NH4(+) + H2O + 2 ATP | intracellular | 6.3.4.16 | MetaCyc_GJHZ_1987_MONOMER | -
carbonate hydro-lyase (carbon-dioxide-forming) | H(+) + bicarbonate ⇌ CO(2) + H2O | intracellular | 1.6.5.4, 4.2.1.1 | Asphe3_12100 or MetaCyc_GJHZ_1207_MONOMER | -